Path2Models BMID000000142011: Reactions with no subsystem (part 7 of 7)
Organism: Herbaspirillum seropedicae (strain SmR1)
883 reactions and 735 genes.

746. MNXR61747_i, EC 3.4.11.5
   L-proline + a peptide <=> a L-prolyl peptide + H2O  (intracellular)
   Genes: MetaCyc_GCTT_3191_MONOMER

747. MNXR61739_i, EC 3.4.11.1, 3.4.11.14, 3.4.11.16, 3.4.11.9, 3.4.16.5, 3.4.17.1, 3.4.17.18, 3.4.17.19
   H2O + a peptide <=> an L-amino acid + a peptide  (intracellular)
   Genes: MetaCyc_GCTT_3109_MONOMER or MetaCyc_GCTT_702_MONOMER

748. MNXR36926_i, EC 3.4.13.9
   L-proline + an L-amino acid <=> a dipeptide with proline at carboxy terminal + H2O  (intracellular)
   Genes: MetaCyc_GCTT_234_MONOMER

749. MNXR61958_i, EC 2.3.2.2
   5-L-glutamyl amino acid + a peptide <=> a (5-L-glutamyl)-L-peptide + an L-amino acid  (intracellular)
   Genes: MetaCyc_GCTT_1089_MONOMER or MetaCyc_GCTT_3781_MONOMER

750. MNXR61801_i, EC 3.4.23.43
   a cleaved type IV prepillin + a peptide <=> a type IV prepillin  (intracellular)
   Genes: MetaCyc_GCTT_355_MONOMER

751. MNXR61744_i, EC 3.4.11.18
   H2O + a protein with N-terminal methionine <=> L-methionine zwitterion + a peptide  (intracellular)
   Genes: MetaCyc_GCTT_1025_MONOMER or MetaCyc_GCTT_2177_MONOMER

752. MNXR63596_i, EC 1.8.4.11
   thioredoxin + a protein-L-methionine-(S)-S-oxide <=> thioredoxin disulfide + H2O + L-methionine zwitterion  (intracellular)
   Genes: MetaCyc_GCTT_680_MONOMER or MetaCyc_GCTT_2246_MONOMER or MetaCyc_GCTT_3049_MONOMER

753. 2'-Deoxyribonucleoside diphosphate:oxidized-thioredoxin 2'-oxidoreductase (MNXR7457_i), EC 1.17.4.1
   thioredoxin + ribonucleoside diphosphate <=> thioredoxin disulfide + H2O + 2'-deoxyribonucleoside diphosphate  (intracellular)
   Genes: MetaCyc_GCTT_380_MONOMER or MetaCyc_GCTT_381_MONOMER

754. MNXR64198_i
   thioredoxin <=> thioredoxin disulfide + 2 e(-)  (intracellular)

755. MNXR61809_i, EC 3.4.24.57
   H2O + a O-sialoglycoprotein <=> a peptide  (intracellular)
   Genes: MetaCyc_GCTT_852_MONOMER

756. MNXR61807_i, EC 3.4.24.-, 3.4.24.55, 3.4.24.76, 3.4.24.77
   H2O + protein polypeptide chain <=> a peptide  (intracellular)
   Genes: MetaCyc_GCTT_2946_MONOMER

757. MNXR62355_i, EC 2.4.1.129
   H(+) + a peptidoglycan dimer (tetrapeptide) + Undecaprenyl diphosphate <=> 2 N-acetylmuramoyl-L-alanyl-D-isoglutaminyl-N-(β-D-asparaginyl)-L-lysyl-D-alanine-diphosphoundecaprenyl-N-acetylglucosamine  (intracellular)
   Genes: MetaCyc_GCTT_336_MONOMER or MetaCyc_GCTT_987_MONOMER or MetaCyc_GCTT_3419_MONOMER

758. MNXR63920_i, EC 2.4.1.129
   H(+) + a peptidoglycan dimer (meso-diaminopimelate containing) + Undecaprenyl diphosphate <=> 2 N-acetylmuramoyl-L-alanyl-D-glutamyl-meso-2,6-diaminopimelyl-D-alanyl-D-alanine-diphosphoundecaprenyl-N-acetylglucosamine  (intracellular)
   Genes: MetaCyc_GCTT_402_MONOMER or MetaCyc_GCTT_336_MONOMER or MetaCyc_GCTT_987_MONOMER or MetaCyc_GCTT_3419_MONOMER

759. MNXR5047_i, EC 3.1.3.2
   H2O + thiamine(1+) monophosphate(2-) <=> thiamine(1+) + phosphate  (intracellular)
   Genes: MetaCyc_GCTT_1587_MONOMER

760. R09093 (MNXR18591_i)
   (6R)-5,10-methylenetetrahydrofolate + H2O <=> formaldehyde + (6S)-5,6,7,8-tetrahydrofolate  (intracellular)

761. methanol:hydrogen-peroxide oxidoreductase (MNXR4427_i), EC 1.11.1.21, 1.11.1.6, 1.11.1.7
   2 H2O + formaldehyde <=> methanol + hydrogen peroxide  (intracellular)
   Genes: Hsero_1242

762. MNXR24752_i, EC 3.1.1.1
   H(+) + methanol + salicylate <=> methyl salicylate + H2O  (intracellular)
   Genes: MetaCyc_GCTT_2788_MONOMER or MetaCyc_GCTT_3595_MONOMER or MetaCyc_GCTT_1853_MONOMER or MetaCyc_GCTT_2712_MONOMER

763. MNXR62209_i, EC 3.1.1.1
   H2O + methyl (-)-jasmonate <=> H(+) + methanol + jasmonate  (intracellular)
   Genes: MetaCyc_GCTT_2788_MONOMER or MetaCyc_GCTT_3595_MONOMER or MetaCyc_GCTT_1853_MONOMER or MetaCyc_GCTT_2712_MONOMER

764. MNXR21002_i, EC 3.1.1.1
   H(+) + methanol + indole-3-acetate <=> methyl indole-3-acetate + H2O  (intracellular)
   Genes: MetaCyc_GCTT_2788_MONOMER or MetaCyc_GCTT_3595_MONOMER or MetaCyc_GCTT_1853_MONOMER or MetaCyc_GCTT_2712_MONOMER

765. MNXR24306_i, EC 3.1.26.12
   a polycistronic tRNA precursor <=> a polycistronic tRNA precursor + a tRNA precursor with a 5' extension and a long 3' trailer  (intracellular)
   Genes: MetaCyc_GCTT_3564_MONOMER or MetaCyc_GCTT_1885_MONOMER

766. ATP:nucleoside-diphosphate phosphotransferase (MNXR8314_i), EC 2.7.4.6
   H(+) + ATP + ribonucleoside diphosphate <=> ribonucleoside triphosphate + ADP  (intracellular)
   Genes: MetaCyc_GCTT_2956_MONOMER

767. MNXR63867_i, EC 2.7.8.30
   UDP + 4-deoxy-4-formamido-α-L-arabinopyranosyl ditrans,octacis-undecaprenyl phosphate <=> UDP-4-deoxy-4-formamido-beta-L-arabinose + ditrans,octacis-undecaprenyl phosphate  (intracellular)
   Genes: MetaCyc_GCTT_2087_MONOMER

768. RXN-13908
   10-formyltetrahydrofolate-4a-carbinolamine: C20H21N7O8 <=> q-10-formyldihydrofolate: C20H19N7O7 + H2O  (intracellular)
   Genes: MetaCyc_GCTT_1432_MONOMER

769. MNXR63856_i
   sn-glycerol 1-phosphate(2-) + a diacylglycerol prolipoprotein <=> a prolipoprotein + sn-glycerol 3-phosphate(2-)  (intracellular)
   Genes: MetaCyc_GCTT_1102_MONOMER

770. MNXR61799_i, EC 3.4.23.36
   a prolipoprotein + H2O <=> a cleaved lipoprotein signal peptide + lipoprotein  (intracellular)
   Genes: MetaCyc_GCTT_355_MONOMER or MetaCyc_GCTT_1403_MONOMER

771. MNXR444_i, EC 4.2.1.3
   H2O + cis-aconitate(3-) <=> D-threo-isocitrate(3-)  (intracellular)
   Genes: MetaCyc_GCTT_2283_MONOMER or MetaCyc_GCTT_2979_MONOMER

772. RXN-14047
   citrate <=> D-threo-isocitrate(3-)  (intracellular)
   Genes: MetaCyc_GCTT_2283_MONOMER or MetaCyc_GCTT_2979_MONOMER

773. MNXR24016_i
   a ThiI sulfur-carrier protein + AMP + a thiocarboxy-adenylated-[ThiS-Protein] <=> a [ThiI sulfur-carrier protein]-S-sulfanylcysteine + a carboxy-adenylated-[ThiS sulfur-carrier protein]  (intracellular)

774. MNXR49832_i, EC 2.8.1.7
   L-cysteine zwitterion + a [ThiI sulfur-carrier protein]-L-cysteine <=> a [ThiI sulfur-carrier protein]-S-sulfanylcysteine + L-alanine zwitterion  (intracellular)
   Genes: MetaCyc_GCTT_1561_MONOMER or MetaCyc_GCTT_2829_MONOMER or MetaCyc_GCTT_2863_MONOMER or MetaCyc_GCTT_3144_MONOMER

775. MNXR62633_i, EC 2.8.1.7
   H(+) + L-cysteine zwitterion + a sulfur acceptor <=> L-alanine zwitterion + S-sulfanyl-[acceptor]  (intracellular)
   Genes: MetaCyc_GCTT_1561_MONOMER or MetaCyc_GCTT_2829_MONOMER or MetaCyc_GCTT_2863_MONOMER or MetaCyc_GCTT_3144_MONOMER

776. MNXR61487_i, EC 2.1.1.63
   a DNA containing 6-O-methylguanine + peptidyl-cysteine <=> DNA (without 6-O-methylguanine) + a protein-S-methyl-L-cysteine  (intracellular)
   Genes: MetaCyc_GCTT_54_MONOMER or MetaCyc_GCTT_848_MONOMER or MetaCyc_GCTT_1678_MONOMER

777. MNXR21031_i
   (5-hydroxyindol-3-yl)acetaldehyde + L-cysteine zwitterion <=> 5-hydroxyindole thiazolidine carboxylate + H2O  (intracellular)

778. Acetaldehyde oxime hydro-lyase (MNXR15166_i), EC 4.99.1.5
   H2O + a nitrile <=> aldoxime  (intracellular)
   Genes: Hsero_0929

779. citrate hydroxymutase (MNXR30608_i), EC 4.2.1.3
   isocitrate(3-) <=> citrate  (intracellular)
   Genes: Hsero_2283 or Hsero_2979

780. 3-isopropylmalate dehydratase (MNXR6217_i), EC 4.2.1.33
   (2S)-2-isopropylmalate(2-) <=> (2R,3S)-3-isopropylmalate(2-)  (intracellular)
   Genes: Hsero_3299 or Hsero_3298 or MetaCyc_GCTT_3298_MONOMER or MetaCyc_GCTT_3299_MONOMER

781. RXN-14063
   adenosylcobinamide + GTP <=> adenosylcobinamide phosphate(1-) + GDP(2-) + H(+)  (intracellular)
   Genes: MetaCyc_GCTT_2644_MONOMER

782. MNXR63988_i, EC 1.17.4.-
   H2O + dGDP + an oxidized NrdH glutaredoxin-like protein <=> GDP(2-) + a reduced NrdH glutaredoxin-like protein  (intracellular)

783. MNXR63987_i, EC 1.17.4.-
   H2O + dADP + an oxidized NrdH glutaredoxin-like protein <=> ADP + a reduced NrdH glutaredoxin-like protein  (intracellular)

784. MNXR62119_i, EC 1.17.4.-
   CDP + an oxidized NrdH glutaredoxin-like protein <=> H2O + dCDP + a reduced NrdH glutaredoxin-like protein  (intracellular)

785. MNXR63986_i, EC 1.17.4.-
   UDP + a reduced NrdH glutaredoxin-like protein <=> H2O + dUDP + an oxidized NrdH glutaredoxin-like protein  (intracellular)

786. MNXR55552_i, EC 2.7.6.5
   H(+) + guanosine 3',5'-bis(diphosphate) + AMP <=> ATP + GDP(2-)  (intracellular)
   Genes: MetaCyc_GCTT_1973_MONOMER or MetaCyc_GCTT_2128_MONOMER

787. MNXR22021_i, EC 3.1.1.1
   H2O + salicyl-6-hydroxy-2-cyclohexene-on-oyl <=> H(+) + salicyl alcohol + 6-hydroxy-2-cyclohexen-one-carboxylate  (intracellular)
   Genes: MetaCyc_GCTT_2788_MONOMER or MetaCyc_GCTT_3595_MONOMER or MetaCyc_GCTT_1853_MONOMER or MetaCyc_GCTT_2712_MONOMER

788. MNXR22022_i, EC 3.1.1.1
   H2O + benzyl-6-hydroxy-2-cyclohexene-on-oyl <=> H(+) + benzyl alcohol + 6-hydroxy-2-cyclohexen-one-carboxylate  (intracellular)
   Genes: MetaCyc_GCTT_2788_MONOMER or MetaCyc_GCTT_3595_MONOMER or MetaCyc_GCTT_1853_MONOMER or MetaCyc_GCTT_2712_MONOMER

789. MNXR34830_i
   H(+) + ADP + sphingosine-1-phosphate <=> sphingosine(1+) + ATP  (intracellular)
   Genes: MetaCyc_GCTT_2540_MONOMER

790. MNXR24138_i, EC 4.2.99.18
   a DNA containing a apyrimidinic site <=> a damaged DNA pyrimidine  (intracellular)
   Genes: MetaCyc_GCTT_1620_MONOMER

791. MNXR20028_i, EC 4.2.99.18
   a 3'-terminal unsaturated sugar + a 5'-phosphopolynucleotide <=> a DNA containing abasic site  (intracellular)
   Genes: MetaCyc_GCTT_1620_MONOMER

792. MNXR24122_i, EC 3.2.2.28
   DNA containing a base with lesion + H2O <=> base with lesion + a DNA containing abasic site  (intracellular)
   Genes: MetaCyc_GCTT_1795_MONOMER

793. cis-stilbene-oxide hydrolase (MNXR8726_i), EC 3.3.2.9
   H2O + cis-stilbene oxide <=> (R,R)-hydrobenzoin  (intracellular)
   Genes: MetaCyc_GCTT_1606_MONOMER

794. beta-Lactamhydrolase (MNXR37040_i), EC 3.5.2.6
   beta-lactam + H2O <=> a substituted β-amino acid  (intracellular)
   Genes: MetaCyc_GCTT_4692_MONOMER or MetaCyc_GCTT_3349_MONOMER or MetaCyc_GCTT_3593_MONOMER or MetaCyc_GCTT_3597_MONOMER

795. MNXR1986_i, EC 3.1.2.2, 3.1.2.20
   H2O + myristoyl-CoA(4-) <=> H(+) + CoA + myristate  (intracellular)
   Genes: MetaCyc_GCTT_1569_MONOMER or MetaCyc_GCTT_1570_MONOMER

796. 3-Hydroxy-2-methylpropanoyl-CoA hydrolase (MNXR5724_i), EC 3.1.2.4
   H(+) + CoA + 3-hydroxy-2-isobutyrate <=> 3-hydroxy-2-methylpropanoyl-CoA(4-) + H2O  (intracellular)
   Genes: MetaCyc_GCTT_325_MONOMER

797. MNXR62029_i, EC 4.2.1.17
   H2O + methylacrylyl-CoA <=> 3-hydroxy-2-methylpropanoyl-CoA(4-)  (intracellular)
   Genes: MetaCyc_GCTT_4136_MONOMER or MetaCyc_GCTT_257_MONOMER or MetaCyc_GCTT_325_MONOMER or MetaCyc_GCTT_823_MONOMER or MetaCyc_GCTT_2549_MONOMER or MetaCyc_GCTT_3076_MONOMER or MetaCyc_GCTT_3774_MONOMER or MetaCyc_GCTT_3886_MONOMER or MetaCyc_GCTT_4006_MONOMER or MetaCyc_GCTT_4131_MONOMER

798. MNXR2316_i, EC 6.3.3.2
   (6R)-5,10-methenyltetrahydrofolate + ADP + phosphate <=> (6S)-5-formyltetrahydrofolate(2-) + ATP  (intracellular)
   Genes: MetaCyc_GCTT_4286_MONOMER

799. MNXR1985_i, EC 2.3.1.16, 3.1.2.2, 3.1.2.20
   H2O + lauroyl-CoA(4-) <=> H(+) + CoA + laurate  (intracellular)

800. MNXR62102_i, EC 2.5.1.17
   ATP + cob(I)yrinate a,c-diamide <=> adenosylcob(III)yrinate a,c-diamide + triphosphate(4-)  (intracellular)
   Genes: MetaCyc_GCTT_2647_MONOMER

801. RXN-14026
   CMP + H2O <=> cytidine + phosphate  (intracellular)

802. MNXR5372_i, EC 2.7.1.17
   H(+) + D-xylulose 5-phosphate(2-) + ADP <=> ATP + D-xylulose  (intracellular)
   Genes: MetaCyc_GCTT_3399_MONOMER or MetaCyc_GCTT_446_MONOMER

803. MNXR11325_i, EC 2.7.8.26
   H(+) + GMP(3-) + adenosylcobalamin 5'-phosphate <=> adenosylcobinamide-GDP + alpha-ribazole 5'-phosphate(2-)  (intracellular)
   Genes: MetaCyc_GCTT_1959_MONOMER

804. MNXR19655_i, EC 3.1.22.4
   DNA combined with exogenous DNA to form a recombinational junction <=> resolution of recombinational junction formation of two intact strands  (intracellular)
   Genes: MetaCyc_GCTT_465_MONOMER or MetaCyc_GCTT_419_MONOMER

805. MNXR22733_i, EC 3.5.4.9
   5,10-methenyl-tetrahydropteroyl-[γ-Glu](n) + H2O <=> an N10-formyl-tetrahydrofolate  (intracellular)
   Genes: MetaCyc_GCTT_1451_MONOMER

806. MNXR24324_i, EC 3.1.13.1
   AMP + RNase II substrate with no poly-A tail <=> RNase II poly-A substrate mRNA  (intracellular)
   Genes: MetaCyc_GCTT_3564_MONOMER or MetaCyc_GCTT_399_MONOMER or MetaCyc_GCTT_1441_MONOMER

807. D-glycero-beta-D-manno-heptose-7-phosphate aldose-ketose-isomerase (MNXR19002_i), EC 5.3.1.28
   sedoheptulose 7-phosphate(2-) <=> D-glycero-D-manno-heptose 7-phosphate  (intracellular)
   Genes: MetaCyc_GCTT_4417_MONOMER or MetaCyc_GCTT_4671_MONOMER

808. MNXR24052_i
   H(+) + 2-chloro-cis,cis-muconate(2-) <=> (+)-5-chloromuconolactone  (intracellular)
   Genes: MetaCyc_GCTT_3665_MONOMER

809. MNXR20835_i, EC 5.5.1.-
   H(+) + 4-carboxylatomethylenebut-2-en-4-olide + Cl(-) <=> (+)-5-chloromuconolactone  (intracellular)

810. MNXR49853_i, EC 3.4.-.-
   H2O + peptidoglycan D-alanyl-DAP crosslink <=> peptidoglycan tetrapeptide, glycan chain 1 + peptidoglycan tetrapeptide, glycan chain 2  (intracellular)
   Genes: MetaCyc_GCTT_1644_MONOMER

811. MNXR20038_i, EC 5.3.4.1
   a protein with correct disulfide bonds <=> a protein with incorrect disulfide bonds  (intracellular)
   Genes: MetaCyc_GCTT_4642_MONOMER or MetaCyc_GCTT_4189_MONOMER

812. MNXR62606_i, EC 3.1.1.29
   H2O + Asn-tRNA(Asn) <=> 2 H(+) + L-asparagine zwitterion + tRNA(Asn)  (intracellular)
   Genes: MetaCyc_GCTT_4188_MONOMER

813. MNXR61873_i, EC 3.1.1.29
   H2O + N-substituted aminoacyl-tRNA <=> an N-substituted amino acid + polynucleotide  (intracellular)
   Genes: MetaCyc_GCTT_4188_MONOMER

814. L-Leucyl-tRNA:protein leucyltransferase (MNXR59540_i), EC 2.3.2.6
   Leu-tRNA(Leu) + protein polypeptide chain <=> L-leucyl-protein + polynucleotide  (intracellular)
   Genes: MetaCyc_GCTT_3222_MONOMER

815. MNXR61924_i, EC 5.3.1.3
   D-lyxose <=> D-ribulose  (intracellular)

816. MNXR4586_i, EC 2.7.1.16, 2.7.1.47
   H(+) + D-ribulose 5-phosphate(2-) + ADP <=> ATP + D-ribulose  (intracellular)
   Genes: MetaCyc_GCTT_1066_MONOMER

817. MNXR62919_i, EC 3.1.3.27
   H2O + phosphatidylglycerophosphate (1-octadecenoyl(9Z), 2-palmitoyl) <=> phosphate + 1-18:1-2-16:0-phosphatidylglycerol  (intracellular)
   Genes: MetaCyc_GCTT_3363_MONOMER

818. MNXR24434_i, EC 3.1.3.12
   trehalose-trans-methoxy-mono-mycolate + phosphate <=> 6-O-trans-methoxy-mycolyl-trehalose-6-phosphate + H2O  (intracellular)
   Genes: MetaCyc_GCTT_194_MONOMER

819. MNXR24433_i, EC 3.1.3.12
   trehalose-cis-methoxy-mono-mycolate + phosphate <=> 6-O-cis-methoxy-mycolyl-trehalose-6-phosphate + H2O  (intracellular)
   Genes: MetaCyc_GCTT_194_MONOMER

820. MNXR24436_i, EC 3.1.3.12
   trehalose-trans-keto-mono-mycolate + phosphate <=> 6-O-trans-keto-mycolyl-trehalose-6-phosphate + H2O  (intracellular)
   Genes: MetaCyc_GCTT_194_MONOMER

821. MNXR24432_i, EC 3.1.3.12
   alpha,alpha'-trehalose 6-mycolate + phosphate <=> 6-O-mycolyl-trehalose-6-phosphate + H2O  (intracellular)
   Genes: MetaCyc_GCTT_194_MONOMER

822. MNXR61645_i, EC 3.1.21.1
   double-stranded DNA <=> a 5' phosphodinucleotide + a 5'-phosphooligonucleotide  (intracellular)
   Genes: MetaCyc_GCTT_1245_MONOMER

823. MNXR24435_i, EC 3.1.3.12
   trehalose-cis-keto-mono-mycolate + phosphate <=> 6-O-cis-keto-mycolyl-trehalose-6-phosphate + H2O  (intracellular)
   Genes: MetaCyc_GCTT_194_MONOMER

824. MNXR24154_i, EC 3.1.21.-
   DNA Cleaved at Recognition Site <=> DNA containing a recognition site  (intracellular)
   Genes: MetaCyc_GCTT_1214_MONOMER

825. MNXR24194_i, EC 5.99.1.-
   a DNA segment <=> a DNA segment in reverse orientation  (intracellular)
   Genes: MetaCyc_GCTT_655_MONOMER or MetaCyc_GCTT_656_MONOMER or MetaCyc_GCTT_849_MONOMER or MetaCyc_GCTT_3752_MONOMER or MetaCyc_GCTT_4102_MONOMER or MetaCyc_GCTT_4297_MONOMER

826. MNXR20621_i, EC 1.11.1.7
   2 H2O + 2 a phenoxyl radical of a phenolic donor <=> a phenolic donor + hydrogen peroxide  (intracellular)
   Genes: MetaCyc_GCTT_144_MONOMER

827. MNXR24217_i, EC 3.2.1.-
   a peptidoglycan polymer <=> a peptidoglycan polymer with GlcNAc end + a peptidoglycan polymer with 1,6-anhydromuropeptide end  (intracellular)
   Genes: MetaCyc_GCTT_815_MONOMER or MetaCyc_GCTT_2369_MONOMER or MetaCyc_GCTT_4285_MONOMER

828. MNXR61880_i, EC 2.3.2.8
   protein polypeptide chain + Arg-tRNA(Arg) <=> tRNA(Arg) + a [protein]-L-arginine  (intracellular)
   Genes: MetaCyc_GCTT_3223_MONOMER

829. D-5-monosubstituted-hydantoin racemase (MNXR24014_i), EC 5.1.99.5
   a D-5-monosubstituted hydantoin <=> an L-5-monosubstituted hydantoin  (intracellular)
   Genes: MetaCyc_GCTT_4257_MONOMER

830. MNXR63918_i, EC 3.1.2.-
   H2O + 3-trans,5-cis-tetradecadienoyl-CoA <=> H(+) + CoA + 3-trans,5-cis-tetradecadienoate  (intracellular)

831. MNXR63919_i
   3-trans,5-cis-tetradecadienoyl-CoA <=> 2-trans,5-cis-tetradecadienoyl-CoA  (intracellular)

832. MNXR24269_i
   H2O + 2-trans,5-cis-tetradecadienoyl-CoA <=> 3-hydroxy-5-cis-tetradecenoyl-CoA  (intracellular)
   Genes: MetaCyc_GCTT_4136_MONOMER

833. MNXR63743_i
   L-5-benzyl-hydantoin <=> D-5-benzyl-hydantoin  (intracellular)
   Genes: MetaCyc_GCTT_4257_MONOMER

834. MNXR24096_i, EC 1.14.13.105
   H(+) + 3-isopropenyl-6-oxoheptanoate <=> 7-hydroxy-4-isopropenyl-7-methyloxepan-2-one  (intracellular)

835. MNXR20792_i
   (S)-4,5-dihydroxypentane-2,3-dione <=> (2S,4S)-2-methyl-2,4-dihydroxydihydrofuran-3-one  (intracellular)

836. MNXR20794_i
   H2O + (2S,4S)-2-methyl-2,4-dihydroxydihydrofuran-3-one <=> (2S,4S)-2-methyl-2,3,3,4-tetrahydroxytetrahydrofuran  (intracellular)

837. MNXR63184_i
   2-acylglycerol <=> a monoacylglycerol  (intracellular)

838. MNXR62925_i
   2,6-dioxo-6-phenylhexa-3-enoate <=> 2,6-Dioxo-6-phenylhexa-3-enoate  (intracellular)

839. MNXR62124_i
   (S)-4,5-dihydroxypentane-2,3-dione <=> (2R,4S)-2-methyl-2,4-dihydroxydihydrofuran-3-one  (intracellular)

840. MNXR62125_i
   H2O + (2R,4S)-2-methyl-2,4-dihydroxydihydrofuran-3-one <=> (2R,4S)-2-methyltetrahydrofuran-2,3,3,4-tetrol  (intracellular)

841. (S)-4-Hydroxymandelate racemase (MNXR15580_i), EC 5.1.2.2
   (S)-4-hydroxymandelate <=> (R)-4-hydroxymandelate  (intracellular)
   Genes: MetaCyc_GCTT_1142_MONOMER

842. MNXR63002_i
   2-Hydroxy-2,4-pentadienoate <=> (3Z)-2-oxopent-3-enoate  (intracellular)

843. MNXR21150_i
   CoA + VC0771-MONOMER <=> CPLX-7944 + adenosine 3',5'-bisphosphate  (intracellular)
   Genes: MetaCyc_GCTT_3718_MONOMER

844. MNXR20334_i
   CoA + an apo aryl-carrier protein + APO-ENTB <=> ENTB-CPLX + a holo aryl-carrier protein + adenosine 3',5'-bisphosphate  (intracellular)
   Genes: MetaCyc_GCTT_3718_MONOMER

845. MNXR49336_i, EC 5.2.1.8
   peptidylproline (ω = 180) <=> peptidylproline (ω = 0)  (intracellular)
   Genes: MetaCyc_GCTT_1989_MONOMER or MetaCyc_GCTT_2243_MONOMER or MetaCyc_GCTT_2583_MONOMER or MetaCyc_GCTT_706_MONOMER or MetaCyc_GCTT_1185_MONOMER or MetaCyc_GCTT_1633_MONOMER or MetaCyc_GCTT_1866_MONOMER or MetaCyc_GCTT_1867_MONOMER or MetaCyc_GCTT_2234_MONOMER or MetaCyc_GCTT_3272_MONOMER

846. MNXR20723_i, EC 4.2.1.-
   H2O + 3-cyanopyridine <=> E-pyridine-3-aldoxime  (intracellular)
   Genes: MetaCyc_GCTT_929_MONOMER

847. MNXR63873_i, EC 2.7.7.-
   single-stranded DNA <=> a short RNA Segment  (intracellular)
   Genes: MetaCyc_GCTT_868_MONOMER

848. MNXR20475_i, EC 2.7.1.95
   H(+) + a kanamycin-3-phosphate + ADP <=> kanamycins + ATP  (intracellular)
   Genes: MetaCyc_GCTT_704_MONOMER

849. ATP:1,6-anhydro-N-acetylmuramate 6-phosphotransferase (MNXR726_i), EC 2.7.1.170
   H2O + 1,6-anhydro-N-acetyl-beta-muramate + ATP <=> H(+) + N-acetyl-beta-muramate 6-phosphate + ADP  (intracellular)
   Genes: MetaCyc_GCTT_405_MONOMER

850. MNXR56026_i, EC 6.3.2.-
   H(+) + UDP-N-acetylmuramoyl-L-alanyl-D-gamma-glutamyl-meso-2,6-diaminoheptanedioate(4-) + ADP + phosphate <=> ATP + UDP-N-acetyl-alpha-D-muramate + L-Ala-D-Glu-meso-A2pm  (intracellular)
   Genes: MetaCyc_GCTT_396_MONOMER

851. MNXR61953_i, EC 3.1.1.25
   H(+) + D-galactonate <=> D-glucono-1,4-lactone + H2O  (intracellular)

852. 1,8-Diazacyclotetradecane-2,9-dione lactamhydrolase (MNXR6733_i), EC 3.5.2.12
   H2O + 1,8-diazacyclotetradecane-2,9-dione <=> N-(6-aminohexanoyl)-6-aminohexanoic acid zwitterion  (intracellular)
   Genes: MetaCyc_GCTT_3005_MONOMER

853. N-(6-aminohexanoyl)-6-aminohexanoate amidohydrolase (MNXR587_i), EC 3.5.1.46
   H2O + N-(6-aminohexanoyl)-6-aminohexanoic acid zwitterion <=> 2 6-aminohexanoic acid zwitterion  (intracellular)
   Genes: MetaCyc_GCTT_3031_MONOMER

854. MNXR24139_i, EC 3.2.2.23
   an AP(apurinic or apyrimidinic) site created by glycosylic bond cleavage <=> a damaged DNA (purine or pyrimidine)  (intracellular)
   Genes: MetaCyc_GCTT_3915_MONOMER

855. MNXR19906_i, EC 3.4.21.88
   cleaved repressor LexA <=> repressor LexA  (intracellular)
   Genes: MetaCyc_GCTT_2073_MONOMER

856. MNXR62415_i, EC 3.2.1.52
   H2O + an N-acetyl-D-galactosalaminyl-[glycoprotein] <=> Polysaccharide + N-acetyl-beta-D-galactosamine  (intracellular)
   Genes: MetaCyc_GCTT_1941_MONOMER

857. MNXR20547_i, EC 1.5.99.11
   5-methyl-5,6,7,8-tetrahydromethanopterin + an oxidized factor F420 <=> a reduced cofactor F420 + 5,10-methylenetetrahydromethanopterin(3-)  (intracellular)
   Genes: MetaCyc_GCTT_2873_MONOMER or MetaCyc_GCTT_3783_MONOMER or MetaCyc_GCTT_4754_MONOMER or MetaCyc_GCTT_951_MONOMER

858. MNXR61712_i, EC 3.2.1.52
   an N-acetyl-β-D-hexosaminide + H2O <=> an N-acetyl-β-D-hexosamine + A  (intracellular)
   Genes: MetaCyc_GCTT_1941_MONOMER

859. Aliphatic amide hydro-lyase (MNXR35772_i), EC 4.2.1.84
   H2O + a nitrile <=> fatty amide  (intracellular)
   Genes: MetaCyc_GCTT_931_MONOMER or MetaCyc_GCTT_932_MONOMER

860. MNXR20037_i, EC 5.3.3.14
   a cis-Δ3-decenoyl-[acp] <=> a trans-Δ2-decenoyl-[acp]  (intracellular)

861. RXN-14006
   S-methyl-5-thio-D-ribulose 1-phosphate(2-) <=> 1-methylthio-xylulose 5-phosphate: C6H11O7PS  (intracellular)

862. MNXR56429_i, EC 3.1.3.3
   H(+) + serine zwitterion + phosphate <=> H(+) + O-phosphonatooxyserine(2-) + H2O  (intracellular)
   Genes: MetaCyc_GCTT_630_MONOMER or MetaCyc_GCTT_3024_MONOMER or MetaCyc_GCTT_3741_MONOMER

863. MNXR24216_i, EC 3.2.2.20
   3-methyladenine + a DNA containing a purinic site <=> a DNA with alkylated adenine + H2O  (intracellular)
   Genes: MetaCyc_GCTT_1437_MONOMER or MetaCyc_GCTT_1871_MONOMER

864. MNXR61929_i, EC 4.1.99.3
   cyclobutadipyrimidine <=> DNA-Adjacent-Pyrimidines  (intracellular)
   Genes: MetaCyc_GCTT_3726_MONOMER or MetaCyc_GCTT_417_MONOMER or MetaCyc_GCTT_1860_MONOMER

865. MNXR9339_i, EC 3.1.3.73
   H2O + adenosylcobalamin 5'-phosphate <=> adenosylcobalamin + phosphate  (intracellular)

866. MNXR2850_i, EC 5.3.1.12
   D-galacturonate <=> D-tagaturonate  (intracellular)

867. MNXR61951_i, EC 2.4.1.-
   H(+) + dTDP + alpha-D-FucNAc4-(1->4)-beta-D-ManNAcA-(1->4)-D-GlcNAc-undecaprenyl diphosphate <=> beta-D-ManNAcA-(1->4)-alpha-D-GlcNAc-1-diphospho-ditrans,octacis-undecaprenol + dTDP-4-acetamido-4,6-dideoxy-D-galactose  (intracellular)

868. MNXR61578_i, EC 2.4.1.40
   H(+) + UDP + glycoprotein N-acetyl-α-D-galactosaminyl-(1,3)-[α-L-fucosyl-(1,2)]-D-galactose <=> a glycoprotein-α-L-fucosyl-(1,2)-D-galactose + UDP-N-acetyl-D-galactosamine  (intracellular)
   Genes: MetaCyc_GCTT_2750_MONOMER or MetaCyc_GCTT_2751_MONOMER

869. MNXR61838_i, EC 5.99.1.3
   ATP + double-stranded DNA <=> a negatively supercoiled DNA + ADP + phosphate  (intracellular)
   Genes: MetaCyc_GCTT_3_MONOMER or MetaCyc_GCTT_3695_MONOMER

870. MNXR20040_i, EC 5.99.1.2
   a negatively supercoiled DNA <=> a relaxed DNA  (intracellular)
   Genes: MetaCyc_GCTT_1833_MONOMER or MetaCyc_GCTT_1835_MONOMER or MetaCyc_GCTT_4677_MONOMER

871. MNXR63871_i
   ADP + single-stranded DNA + phosphate <=> a supercoiled duplex DNA + ATP  (intracellular)
   Genes: MetaCyc_GCTT_434_MONOMER or MetaCyc_GCTT_494_MONOMER or MetaCyc_GCTT_862_MONOMER or MetaCyc_GCTT_2078_MONOMER or MetaCyc_GCTT_2779_MONOMER or MetaCyc_GCTT_2964_MONOMER

872. MNXR62226_i, EC 4.1.2.25
   glycolaldehyde + 2-amino-6-(hydroxymethyl)-7,8-dihydropteridin-4-ol <=> 7,8-dihydromonapterin  (intracellular)
   Genes: MetaCyc_GCTT_4400_MONOMER

873. L-carnitine hydro-lyase [4-(trimethylammonio)but-2-enoate-forming] (MNXR8550_i), EC 4.2.1.89
   (R)-carnitine <=> (E)-4-(trimethylammonio)but-2-enoate + H2O  (intracellular)
   Genes: MetaCyc_GCTT_1268_MONOMER or MetaCyc_GCTT_2797_MONOMER or MetaCyc_GCTT_3677_MONOMER

874. ATP:protein phosphotransferase (MNXR59119_i), EC 2.7.1.13, 2.7.11.1, 2.7.11.10, 2.7.11.11, 2.7.11.12, 2.7.11.13, 2.7.11.17, 2.7.11.21, 2.7.11.22, 2.7.11.24, 2.7.11.25, 2.7.11.30, 2.7.11.8, 2.7.11.9, 2.7.12.1, 2.7.12.2
   ATP + protein polypeptide chain <=> a phosphoprotein + ADP  (intracellular)
   Genes: MetaCyc_GCTT_4340_MONOMER

875. BIOMASS_REACTION
   glycine + L-tyrosine zwitterion + L-aspartate(1-) + L-lysinium(1+) + L-threonine zwitterion + L-isoleucine zwitterion + L-leucine zwitterion + L-valine zwitterion + L-argininium(1+) + L-asparagine zwitterion + glutamate(1-) + L-glutamine zwitterion + L-proline + L-histidine zwitterion + L-alanine zwitterion + L-serine + L-cysteine zwitterion + L-methionine zwitterion + L-phenylalanine + L-tryptophan zwitterion + AMP + GMP(3-) + CMP + UMP(2-) + dAMP + dGMP(2-) + dCMP(2-) + dTMP + glycogen + ATP => ADP + phosphate + biomass  (biomass)

876. MNXR62024_i, EC 1.3.8.-
   H(+) + isobutyryl-CoA + FAD <=> H(+) + FADH2 + methylacrylyl-CoA  (intracellular)
   Genes: MetaCyc_GCTT_2550_MONOMER

877. MNXR19827_i, EC 3.4.11.-, 3.4.11.2, 3.4.21.-
   polypeptide <=> 2 polypeptide  (intracellular)
   Genes: MetaCyc_GCTT_3550_MONOMER or MetaCyc_GCTT_1889_MONOMER

878. MNXR61633_i, EC 3.1.1.75
   (R)-3-hydroxybutanoate + a poly-β-hydroxybutyrate <=> H2O + a poly-β-hydroxybutyrate  (intracellular)
   Genes: MetaCyc_GCTT_639_MONOMER or MetaCyc_GCTT_1622_MONOMER or MetaCyc_GCTT_2558_MONOMER

879. MNXR6708_i, EC 5.3.3.10
   (3E)-5-oxopent-3-ene-1,2,5-tricarboxylate <=> (3E)-5-oxopent-3-ene-1,2,5-tricarboxylate  (intracellular)
   Genes: MetaCyc_GCTT_286_MONOMER

880. MNXR63593_i, EC 1.11.1.7
   hydrogen peroxide + 2 Betanidin <=> betanidin quinone + 2 H2O + Betanidin  (intracellular)
   Genes: MetaCyc_GCTT_144_MONOMER

881. MNXR20651_i, EC 2.7.4.1
   ATP + long chain polyphosphate <=> long chain polyphosphate + ADP  (intracellular)
   Genes: MetaCyc_GCTT_1254_MONOMER

882. MNXR20341_i, EC 3.6.1.11
   H2O + long chain polyphosphate <=> long chain polyphosphate + phosphate  (intracellular)
   Genes: MetaCyc_GCTT_1891_MONOMER

883. MNXR62052_i, EC 2.4.2.6
   a 2-deoxy-D-ribosyl-base + nucleobase <=> a 2-deoxy-D-ribosyl-base + nucleobase  (intracellular)
   Genes: MetaCyc_GCTT_3633_MONOMER